Protein export - Marivivens sp. LCG002
KEGG pathway malc03060
Organism: Marivivens sp. LCG002 (Prokaryotes > Bacteria > Alphaproteobacteria > Marivivens)
Genes are placed on KEGG's reference pathway by orthology. The organism may not use every step.
Class: Genetic Information Processing > Folding, sorting and degradation

The protein export is the active transport of proteins from the cytoplasm to the exterior of the cell, or to the periplasmic compartment in Gram-negative bacteria. The sec dependent pathway is the general protein export system that transports newly synthesized proteins into or across the cell membrane. The translocation channel is formed from a conserved trimeric membrane protein complex, called the Sec61/SecY complex. The twin-arginine translocation (Tat) pathway is another protein transport system that transports folded proteins in bacteria, archaea, and chloroplasts. Many Tat systems comprise three functionally different membrane proteins, TatA, TatB, and TatC, but TatA and TatE seem to have overlapping functions, with TatA having by far the more important role.

## Genes
- secY (QQG91_01270): (GenBank) preprotein translocase subunit SecY [K03076]
- secE (QQG91_01090): (GenBank) preprotein translocase subunit SecE [K03073]
- secG (QQG91_09635): (GenBank) preprotein translocase subunit SecG [K03075]
- secD (QQG91_07745): (GenBank) protein translocase subunit SecD [K03072]
- secF (QQG91_07740): (GenBank) protein translocase subunit SecF [K03074]
- yajC (QQG91_07750): (GenBank) preprotein translocase subunit YajC [K03210]
- yidC (QQG91_12350): (GenBank) membrane protein insertase YidC [K03217]
- secA (QQG91_13960): (GenBank) preprotein translocase subunit SecA [K03070; EC 7.4.2.8]
- secB (QQG91_14195): (GenBank) protein-export chaperone SecB [K03071]
- ffh (QQG91_12450): (GenBank) signal recognition particle protein [K03106; EC 3.6.5.4]
- ffs (QQG91_12655): (GenBank) signal recognition particle sRNA small type [K01983]
- ftsY (QQG91_09465): (GenBank) signal recognition particle-docking protein FtsY [K03110]
- QQG91_04585: twin-arginine translocase TatA/TatE family subunit [K03116]
- tatB (QQG91_04590): (GenBank) Sec-independent protein translocase protein TatB [K03117]
- tatC (QQG91_04595): (GenBank) twin-arginine translocase subunit TatC [K03118]
- lepB (QQG91_00950): (GenBank) signal peptidase I [K03100; EC 3.4.21.89]
- lepB (QQG91_00955): (GenBank) signal peptidase I [K03100; EC 3.4.21.89]
- lspA (QQG91_13275): (GenBank) signal peptidase II [K03101; EC 3.4.23.36]
